Lactobacillus parabuchneri strain FAM21823 (Tjmoutinho/Lactobacillus): Amino sugar and nucleotide sugar metabolism
Organism: Lentilactobacillus parabuchneri
13 reactions and 13 genes.
The model file names no subsystems; reactions are grouped by the subsystem or pathway that their identifiers have in BiGG, VMH, KEGG or MetaCyc, so a group may be only a fragment of its pathway.

1. CDP-3,6-dideoxy-D-glucose 2-epimerase (rxn02975_c), EC 5.1.3.10
   CDPparatose <=> CDPtyvelose  (cytosol)
   Genes: 152331_._17_._peg_._1782

2. N-Acetyl-D-glucosamine 1-phosphate 1,6-phosphomutase (rxn01505_c), EC 5.4.2.3
   N-Acetyl-D-glucosamine 6-phosphate <=> N-Acetyl-D-glucosamine1-phosphate  (cytosol)
   Genes: 152331_._17_._peg_._1748 or 152331_._17_._peg_._401

3. UTP:N-acetyl-alpha-D-glucosamine-1-phosphate uridylyltransferase (rxn00293_c), EC 2.7.7.23
   UTP + N-Acetyl-D-glucosamine1-phosphate <=> PPi + UDP-N-acetylglucosamine  (cytosol)
   Genes: 152331_._17_._peg_._1834 and 152331_._17_._peg_._1834

4. UDP-N-acetyl-D-glucosamine 2-epimerase (rxn00292_c), EC 3.2.1.183, 5.1.3.14
   H2O + UDP-N-acetylglucosamine => UDP + N-Acetyl-D-mannosamine  (cytosol)
   Genes: 152331_._17_._peg_._1782

5. UDP-N-acetyl-D-glucosamine 4-epimerase (rxn00295_c), EC 5.1.3.2, 5.1.3.7
   UDP-N-acetylglucosamine <=> UDP-N-acetyl-D-galactosamine  (cytosol)
   Genes: 152331_._17_._peg_._1973

6. UDP-N-acetyl-D-glucosamine 2-epimerase (rxn00297_c), EC 5.1.3.14
   UDP-N-acetylglucosamine <=> UDP-N-acetyl-D-mannosamine  (cytosol)
   Genes: 152331_._17_._peg_._1782

7. Phosphoenolpyruvate:UDP-N-acetyl-D-glucosamine 1-carboxyvinyl-transferase (rxn00461_c), EC 2.5.1.7
   UDP-N-acetylglucosamine + Phosphoenolpyruvate <=> Phosphate + UDP-N-acetylglucosamine enolpyruvate  (cytosol)
   Genes: 152331_._17_._peg_._1843 or 152331_._17_._peg_._88

8. UDP-N-acetylmuramate:NADP+ oxidoreductase (rxn02285_c), EC 1.1.1.158, 1.3.1.98
   NADP + UDP-MurNAc <=> NADPH + H+ + UDP-N-acetylglucosamine enolpyruvate  (cytosol)
   Genes: 152331_._17_._peg_._2053

9. N-Acetyl-D-glucosamine-6-phosphate amidohydrolase (rxn01484_c), EC 3.5.1.25
   H2O + N-Acetyl-D-glucosamine 6-phosphate <=> Acetate + D-Glucosamine phosphate  (cytosol)
   Genes: 152331_._17_._peg_._1931

10. D-Glucosamine 1-phosphate 1,6-phosphomutase (rxn01485_c), EC 5.4.2.10
   D-Glucosamine1-phosphate <=> D-Glucosamine phosphate  (cytosol)
   Genes: 152331_._17_._peg_._2059

11. UDP-glucose 4,6-hydro-lyase (UDP-4-dehydro-6-deoxy-D-glucose-forming) (rxn00215_c), EC 4.2.1.76
   UDP-glucose <=> H2O + UDP-4-oxo-6-deoxy-D-glucose  (cytosol)
   Genes: 152331_._17_._peg_._325 or 152331_._17_._peg_._355

12. Acetyl-CoA:D-glucosamine-1-phosphate N-acetyltransferase (rxn03638_c), EC 2.3.1.157
   Acetyl-CoA + D-Glucosamine1-phosphate => CoA + H+ + N-Acetyl-D-glucosamine1-phosphate  (cytosol)
   Genes: 152331_._17_._peg_._1834 and 152331_._17_._peg_._1834

13. ATP:D-galacturonate 1-phosphotransferase (rxn01455_c), EC 2.7.1.44
   ATP + D-Galacturonate <=> ADP + H+ + D-Galacturonate 1-phosphate  (cytosol)
   Genes: 152331_._17_._peg_._2242

Genes: 152331_._17_._peg_._1782, 152331_._17_._peg_._1973, 152331_._17_._peg_._1748, 152331_._17_._peg_._401, 152331_._17_._peg_._1931, 152331_._17_._peg_._325, 152331_._17_._peg_._355, 152331_._17_._peg_._2053, 152331_._17_._peg_._1843, 152331_._17_._peg_._88, 152331_._17_._peg_._1834, 152331_._17_._peg_._2242, 152331_._17_._peg_._2059